Pathway: Carbon metabolism - Methanococcus vannielii
KEGG pathway mvn01200
Organism: Methanococcus vannielii (Prokaryotes > Archaea > Methanobacteriota > Methanococcus)
Projected from a reference pathway through KEGG orthologs, so not all of it need apply to this organism.
Class: Pathway map

Carbon metabolism is the most basic aspect of life. This map presents an overall view of central carbon metabolism, where the number of carbons is shown for each compound denoted by a circle, excluding a cofactor (CoA, CoM, THF, or THMPT) that is replaced by an asterisk. The map contains carbon utilization pathways of glycolysis (map00010), pentose phosphate pathway (map00030), and citrate cycle (map00020), and six known carbon fixation pathways (map00710 and map00720) as well as some pathways of methane metabolism (map00680). The six carbon fixation pathways are: (1) reductive pentose phosphate cycle (Calvin cycle) in plants and cyanobacteria that perform oxygenic photosynthesis, (2) reductive citrate cycle in photosynthetic green sulfur bacteria and some chemolithoautotrophs, (3) 3-hydroxypropionate bi-cycle in photosynthetic green nonsulfur bacteria, two variants of 4-hydroxybutyrate pathways in Crenarchaeota called (4) hydroxypropionate-hydroxybutyrate cycle and (5) dicarboxylate-hydroxybutyrate cycle, and (6) reductive acetyl-CoA pathway in methanogenic bacteria.

Glycolysis (Embden-Meyerhof pathway), glucose => pyruvate (module M00001, complete in this genome):
1. alpha-D-Glucose => alpha-D-Glucose 6-phosphate. alpha-D-Glucose + ADP <=> alpha-D-Glucose 6-phosphate + AMP (R09085, EC 2.7.1.147). Catalysed by ADP-dependent phosphofructokinase/glucokinase: Mevan_0606.
2. alpha-D-Glucose 6-phosphate <=> D-Fructose 6-phosphate (R13199, EC 5.3.1.9). Catalysed by glucose-6-phosphate isomerase: Mevan_0605.
3. D-Fructose 6-phosphate => D-Fructose 1,6-bisphosphate. ADP + D-Fructose 6-phosphate <=> AMP + D-Fructose 1,6-bisphosphate (R05805, EC 2.7.1.146). Catalysed by ADP-dependent phosphofructokinase/glucokinase: Mevan_0606.
4. D-Fructose 1,6-bisphosphate <=> Glycerone phosphate + D-Glyceraldehyde 3-phosphate (R01068, EC 4.1.2.13). Catalysed by fructose 1,6-bisphosphate aldolase/phosphatase: Mevan_1328; fructose-bisphosphate aldolase / 6-deoxy-5-ketofructose 1-phosphate synthase: Mevan_1304; fructose-bisphosphate aldolase / 2-amino-3,7-dideoxy-D-threo-hept-6-ulosonate synthase: Mevan_1506.
5. Glycerone phosphate <=> D-Glyceraldehyde 3-phosphate. D-Glyceraldehyde 3-phosphate <=> Glycerone phosphate (R01015, EC 5.3.1.1). Catalysed by triosephosphate isomerase (TIM): Mevan_1505.
6. D-Glyceraldehyde 3-phosphate <=> 3-Phospho-D-glyceroyl phosphate. D-Glyceraldehyde 3-phosphate + Orthophosphate + NAD+ <=> 3-Phospho-D-glyceroyl phosphate + NADH + H+ (R01061, EC 1.2.1.59). Catalysed by glyceraldehyde-3-phosphate dehydrogenase (NAD(P)+) (phosphorylating): Mevan_1336. Alternatively: D-Glyceraldehyde 3-phosphate + Orthophosphate + NADP+ <=> 3-Phospho-D-glyceroyl phosphate + NADPH + H+ (R01063, EC 1.2.1.59). Catalysed by glyceraldehyde-3-phosphate dehydrogenase (NAD(P)+) (phosphorylating): Mevan_1336.
7. 3-Phospho-D-glyceroyl phosphate <=> 3-Phospho-D-glycerate. ATP + 3-Phospho-D-glycerate <=> ADP + 3-Phospho-D-glyceroyl phosphate (R01512, EC 2.7.2.3). Catalysed by phosphoglycerate kinase: Mevan_0845.
  Alternative to steps 6-7: D-Glyceraldehyde 3-phosphate => 3-Phospho-D-glycerate. D-Glyceraldehyde 3-phosphate + H2O + 2 Oxidized ferredoxin <=> 3-Phospho-D-glycerate + 2 H+ + 2 Reduced ferredoxin (R07159, EC 1.2.7.6). Catalysed by glyceraldehyde-3-phosphate dehydrogenase (ferredoxin): Mevan_0244.
8. 3-Phospho-D-glycerate <=> 2-Phospho-D-glycerate. 2-Phospho-D-glycerate <=> 3-Phospho-D-glycerate (R01518, EC 5.4.2.11, 5.4.2.12). Catalysed by 2,3-bisphosphoglycerate-dependent phosphoglycerate mutase: Mevan_1390; 2,3-bisphosphoglycerate-independent phosphoglycerate mutase: Mevan_0750, Mevan_1117, Mevan_1470.
9. 2-Phospho-D-glycerate <=> Phosphoenolpyruvate. 2-Phospho-D-glycerate <=> Phosphoenolpyruvate + H2O (R00658, EC 4.2.1.11). Catalysed by enolase 1/2/3: Mevan_1383.
10. Phosphoenolpyruvate => Pyruvate. ATP + Pyruvate <=> ADP + Phosphoenolpyruvate (R00200, EC 2.7.1.40). Catalysed by pyruvate kinase: Mevan_0916.

Methanogenesis, CO2 => methane (module M00567, complete in this genome):
1. CO2 <=> Formylmethanofuran. Formylmethanofuran + 2 Oxidized ferredoxin + H2O <=> Methanofuran + 2 Reduced ferredoxin + CO2 + 2 H+ (R03015, EC 1.2.7.12). Catalysed by formylmethanofuran dehydrogenase subunit A: Mevan_0562, Mevan_1662; formylmethanofuran dehydrogenase subunit B: Mevan_0067, Mevan_0993, Mevan_1664; formylmethanofuran dehydrogenase subunit C: Mevan_0563, Mevan_1663; formylmethanofuran dehydrogenase subunit D: Mevan_0561; 4Fe-4S ferredoxin: Mevan_0558; 4Fe-4S ferredoxin: Mevan_0559; 4Fe-4S ferredoxin: Mevan_0560; formylmethanofuran dehydrogenase subunit E: Mevan_0146, Mevan_1661.
2. Formylmethanofuran => 5-Formyl-5,6,7,8-tetrahydromethanopterin. Formylmethanofuran + 5,6,7,8-Tetrahydromethanopterin <=> Methanofuran + 5-Formyl-5,6,7,8-tetrahydromethanopterin (R03390, EC 2.3.1.101). Catalysed by formylmethanofuran--tetrahydromethanopterin N-formyltransferase: Mevan_0919.
3. 5-Formyl-5,6,7,8-tetrahydromethanopterin <=> 5,10-Methenyltetrahydromethanopterin. 5,10-Methenyltetrahydromethanopterin + H2O <=> 5-Formyl-5,6,7,8-tetrahydromethanopterin + H+ (R03464, EC 3.5.4.27). Catalysed by methenyltetrahydromethanopterin cyclohydrolase: Mevan_0507.
4. 5,10-Methenyltetrahydromethanopterin => 5,10-Methylenetetrahydromethanopterin. 5,10-Methylenetetrahydromethanopterin + Coenzyme F420 + H+ <=> 5,10-Methenyltetrahydromethanopterin + Reduced coenzyme F420 (R04456, EC 1.5.98.1). Catalysed by methylenetetrahydromethanopterin dehydrogenase: Mevan_1360. Alternatively: 5,10-Methenyltetrahydromethanopterin + Hydrogen <=> 5,10-Methylenetetrahydromethanopterin + H+ (R04455, EC 1.12.98.2). Catalysed by 5,10-methenyltetrahydromethanopterin hydrogenase: Mevan_1132.
5. 5,10-Methylenetetrahydromethanopterin => 5-Methyl-5,6,7,8-tetrahydromethanopterin. 5,10-Methylenetetrahydromethanopterin + Reduced coenzyme F420 <=> 5-Methyl-5,6,7,8-tetrahydromethanopterin + Coenzyme F420 (R04464, EC 1.5.98.2). Catalysed by 5,10-methylenetetrahydromethanopterin reductase: Mevan_1073.
6. 5-Methyl-5,6,7,8-tetrahydromethanopterin + Coenzyme M => 2-(Methylthio)ethanesulfonate. 5-Methyl-5,6,7,8-tetrahydromethanopterin + Coenzyme M + 2 Sodium cation(side 1) <=> 5,6,7,8-Tetrahydromethanopterin + 2-(Methylthio)ethanesulfonate + 2 Sodium cation(side 2) (R04347, EC 7.2.1.4). Catalysed by tetrahydromethanopterin S-methyltransferase subunit A: Mevan_0877, Mevan_0878; tetrahydromethanopterin S-methyltransferase subunit B: Mevan_0876; tetrahydromethanopterin S-methyltransferase subunit C: Mevan_0875; tetrahydromethanopterin S-methyltransferase subunit D: Mevan_0874; tetrahydromethanopterin S-methyltransferase subunit E: Mevan_0873; tetrahydromethanopterin S-methyltransferase subunit G: Mevan_0879; tetrahydromethanopterin S-methyltransferase subunit H: Mevan_0880.
7. 2-(Methylthio)ethanesulfonate + Coenzyme B => Methane + Coenzyme M 7-mercaptoheptanoylthreonine-phosphate heterodisulfide. Coenzyme B + 2-(Methylthio)ethanesulfonate <=> Coenzyme M 7-mercaptoheptanoylthreonine-phosphate heterodisulfide + Methane (R04541, EC 2.8.4.1). Catalysed by methyl-coenzyme M reductase alpha subunit: Mevan_0872; methyl-coenzyme M reductase beta subunit: Mevan_0868; methyl-coenzyme M reductase gamma subunit: Mevan_0871.
8. Coenzyme M 7-mercaptoheptanoylthreonine-phosphate heterodisulfide => Coenzyme B + Coenzyme M. Coenzyme B + Coenzyme M + 2 Oxidized ferredoxin <=> Coenzyme M 7-mercaptoheptanoylthreonine-phosphate heterodisulfide + 2 Reduced ferredoxin + 2 H+ (R11931, EC 1.8.7.3). Catalysed by heterodisulfide reductase subunit A2: Mevan_0068, Mevan_0999; heterodisulfide reductase subunit B2: Mevan_0376, Mevan_0475; heterodisulfide reductase subunit C2: Mevan_0377, Mevan_0474. Alternatively: Coenzyme B + Coenzyme M + 2 Coenzyme F420 + 2 Reduced ferredoxin + 2 H+ <=> Coenzyme M 7-mercaptoheptanoylthreonine-phosphate heterodisulfide + 2 Reduced coenzyme F420 + 2 Oxidized ferredoxin (R11928, EC 1.8.98.4). Catalysed by heterodisulfide reductase subunit A2: Mevan_0068, Mevan_0999; heterodisulfide reductase subunit B2: Mevan_0376, Mevan_0475; heterodisulfide reductase subunit C2: Mevan_0377, Mevan_0474. Alternatively: Coenzyme B + Coenzyme M + 2 Reduced ferredoxin + 2 H+ <=> Coenzyme M 7-mercaptoheptanoylthreonine-phosphate heterodisulfide + 2 Oxidized ferredoxin + 2 Hydrogen (R11943, EC 1.8.98.5). Catalysed by heterodisulfide reductase subunit A2: Mevan_0068, Mevan_0999; heterodisulfide reductase subunit B2: Mevan_0376, Mevan_0475; heterodisulfide reductase subunit C2: Mevan_0377, Mevan_0474; F420-non-reducing hydrogenase large subunit: Mevan_0070, Mevan_0996; F420-non-reducing hydrogenase iron-sulfur subunit: Mevan_0072, Mevan_0998; F420-non-reducing hydrogenase small subunit: Mevan_0071, Mevan_0997. Alternatively: Coenzyme B + Coenzyme M + 2 Reduced ferredoxin + 2 CO2 + 2 H+ <=> Coenzyme M 7-mercaptoheptanoylthreonine-phosphate heterodisulfide + 2 Oxidized ferredoxin + 2 Formate (R11944, EC 1.8.98.6). Catalysed by formate dehydrogenase (coenzyme F420) beta subunit: Mevan_0607, Mevan_1144; heterodisulfide reductase subunit A2: Mevan_0068, Mevan_0999; heterodisulfide reductase subunit B2: Mevan_0376, Mevan_0475; heterodisulfide reductase subunit C2: Mevan_0377, Mevan_0474; F420-non-reducing hydrogenase iron-sulfur subunit: Mevan_0072, Mevan_0998; formate dehydrogenase (coenzyme F420) alpha subunit: Mevan_0608.

Incomplete reductive citrate cycle, acetyl-CoA => oxoglutarate (module M00620, complete in this genome):
1. Acetyl-CoA <=> Pyruvate. 2 Reduced ferredoxin + Acetyl-CoA + CO2 + 2 H+ <=> 2 Oxidized ferredoxin + Pyruvate + CoA (R01196, EC 1.2.7.1, 1.2.7.11). Catalysed by pyruvate ferredoxin oxidoreductase alpha subunit: Mevan_0814; pyruvate ferredoxin oxidoreductase beta subunit: Mevan_0813; pyruvate ferredoxin oxidoreductase delta subunit: Mevan_0815; pyruvate ferredoxin oxidoreductase gamma subunit: Mevan_0816; 2-oxoglutarate/2-oxoacid ferredoxin oxidoreductase subunit alpha: Mevan_1218, Mevan_1317; 2-oxoglutarate/2-oxoacid ferredoxin oxidoreductase subunit beta: Mevan_0626, Mevan_1316.
2. Pyruvate => Oxaloacetate. ATP + Pyruvate + HCO3- <=> ADP + Orthophosphate + Oxaloacetate (R00344, EC 6.4.1.1). Catalysed by pyruvate carboxylase subunit A: Mevan_1351; pyruvate carboxylase subunit B: Mevan_1350.
3. Oxaloacetate <=> (S)-Malate. (S)-Malate + NAD+ <=> Oxaloacetate + NADH + H+ (R00342, EC 1.1.1.37). Catalysed by malate dehydrogenase: Mevan_1548.
4. (S)-Malate <=> Fumarate. (S)-Malate <=> Fumarate + H2O (R01082, EC 4.2.1.2). Catalysed by fumarate hydratase subunit alpha: Mevan_1135; fumarate hydratase subunit beta: Mevan_0862.
5. Fumarate <=> Succinate. Fumarate + Coenzyme M + Coenzyme B <=> Succinate + Coenzyme M 7-mercaptoheptanoylthreonine-phosphate heterodisulfide (R10660, EC 1.3.4.1). Catalysed by fumarate reductase (CoM/CoB) subunit A: Mevan_0588; fumarate reductase (CoM/CoB) subunit B: Mevan_0390.
6. Succinate <=> Succinyl-CoA. ATP + Succinate + CoA <=> ADP + Orthophosphate + Succinyl-CoA (R00405, EC 6.2.1.5). Catalysed by succinyl-CoA synthetase alpha subunit: Mevan_0157; succinyl-CoA synthetase beta subunit: Mevan_0430.
7. Succinyl-CoA <=> 2-Oxoglutarate. 2 Reduced ferredoxin + Succinyl-CoA + CO2 + 2 H+ <=> 2 Oxidized ferredoxin + 2-Oxoglutarate + CoA (R01197, EC 1.2.7.11, 1.2.7.3). Catalysed by 2-oxoglutarate/2-oxoacid ferredoxin oxidoreductase subunit alpha: Mevan_1218, Mevan_1317; 2-oxoglutarate/2-oxoacid ferredoxin oxidoreductase subunit beta: Mevan_0626, Mevan_1316; 2-oxoglutarate ferredoxin oxidoreductase subunit delta: Mevan_0989; 2-oxoglutarate ferredoxin oxidoreductase subunit gamma: Mevan_0625.

Pentose phosphate pathway, non-oxidative phase, fructose-6P => ribose-5P (module M00007, complete in this genome):
1. D-Fructose 6-phosphate + D-Glyceraldehyde 3-phosphate <=> D-Erythrose 4-phosphate + D-Xylulose 5-phosphate (R01067, EC 2.2.1.1). Catalysed by transketolase: Mevan_0438, Mevan_0440.
2. D-Erythrose 4-phosphate + D-Fructose 6-phosphate <=> Sedoheptulose 7-phosphate + D-Glyceraldehyde 3-phosphate. Sedoheptulose 7-phosphate + D-Glyceraldehyde 3-phosphate <=> D-Erythrose 4-phosphate + D-Fructose 6-phosphate (R08575, EC 2.2.1.2). Catalysed by transaldolase: Mevan_0618.
3. Sedoheptulose 7-phosphate + D-Glyceraldehyde 3-phosphate <=> D-Ribose 5-phosphate + D-Xylulose 5-phosphate (R01641, EC 2.2.1.1). Catalysed by transketolase: Mevan_0438, Mevan_0440.
4. D-Xylulose 5-phosphate <=> D-Ribulose 5-phosphate. D-Ribulose 5-phosphate <=> D-Xylulose 5-phosphate (R01529, EC 5.1.3.1). Catalysed by ribulose-phosphate 3-epimerase: Mevan_0439.
5. D-Ribulose 5-phosphate <=> D-Ribose 5-phosphate. D-Ribose 5-phosphate <=> D-Ribulose 5-phosphate (R01056, EC 5.3.1.6). Catalysed by ribose 5-phosphate isomerase A: Mevan_0505.

Acetyl-CoA pathway, CO2 => acetyl-CoA (module M00422, complete in this genome):
1. CO2 <=> CO. CO + H2O + 2 Oxidized ferredoxin <=> CO2 + 2 Reduced ferredoxin + 2 H+ (R07157, EC 1.2.7.4). Catalysed by anaerobic carbon-monoxide dehydrogenase, CODH/ACS complex subunit alpha: Mevan_0311; anaerobic carbon-monoxide dehydrogenase, CODH/ACS complex subunit epsilon: Mevan_0310; anaerobic carbon-monoxide dehydrogenase iron sulfur subunit: Mevan_0811, Mevan_0812.
2. CO => Acetyl-CoA. Acetyl-CoA + 5,6,7,8-Tetrahydromethanopterin <=> CoA + 5-Methyl-5,6,7,8-tetrahydromethanopterin + CO (R09096). Catalysed by acetyl-CoA decarbonylase/synthase, CODH/ACS complex subunit beta: Mevan_0309; acetyl-CoA decarbonylase/synthase, CODH/ACS complex subunit delta: Mevan_0307; acetyl-CoA decarbonylase/synthase, CODH/ACS complex subunit gamma: Mevan_0306. Alternatively: Acetyl-CoA + Tetrahydrosarcinapterin <=> CoA + 5-Methyl-H4SPT + CO (R10219). Catalysed by acetyl-CoA decarbonylase/synthase, CODH/ACS complex subunit beta: Mevan_0309; acetyl-CoA decarbonylase/synthase, CODH/ACS complex subunit delta: Mevan_0307; acetyl-CoA decarbonylase/synthase, CODH/ACS complex subunit gamma: Mevan_0306.

Pentose phosphate pathway, archaea, fructose-6P => ribose-5P (module M00580, complete in this genome):
1. D-Fructose 6-phosphate <=> D-arabino-Hex-3-ulose 6-phosphate. D-arabino-Hex-3-ulose 6-phosphate <=> D-Fructose 6-phosphate (R05339, EC 5.3.1.27). Catalysed by 3-hexulose-6-phosphate synthase / 6-phospho-3-hexuloisomerase: Mevan_0582.
2. D-arabino-Hex-3-ulose 6-phosphate <=> D-Ribulose 5-phosphate. D-Ribulose 5-phosphate + Formaldehyde <=> D-arabino-Hex-3-ulose 6-phosphate (R05338, EC 4.1.2.43). Catalysed by 3-hexulose-6-phosphate synthase / 6-phospho-3-hexuloisomerase: Mevan_0582.
3. D-Ribulose 5-phosphate <=> D-Ribose 5-phosphate. Reaction R01056 (Mevan_0505), as in step 5 of module M00007.

Cysteine biosynthesis, serine => cysteine (module M00021, complete in this genome):
1. L-Serine => O-Acetyl-L-serine. L-Serine + Acetyl-CoA <=> O-Acetyl-L-serine + CoA (R00586, EC 2.3.1.30). Catalysed by serine O-acetyltransferase: Mevan_0177.
2. O-Acetyl-L-serine + Hydrogen sulfide => L-Cysteine. O-Acetyl-L-serine + Hydrogen sulfide <=> L-Cysteine + Acetate (R00897, EC 2.5.1.47). Catalysed by cysteine synthase: Mevan_0178.

Serine biosynthesis, glycerate-3P => serine (module M00020, partly present):
1. 3-Phospho-D-glycerate => 3-Phosphonooxypyruvate. 3-Phospho-D-glycerate + NAD+ <=> 3-Phosphonooxypyruvate + NADH + H+ (R01513, EC 1.1.1.95). Catalysed by D-3-phosphoglycerate dehydrogenase / 2-oxoglutarate reductase: Mevan_0900.
2. 3-Phosphonooxypyruvate => O-Phospho-L-serine. Reaction R04173. No gene is listed for this step.
3. O-Phospho-L-serine => L-Serine. O-Phospho-L-serine + H2O <=> L-Serine + Orthophosphate (R00582, EC 3.1.3.3). Catalysed by phosphoserine phosphatase: Mevan_1695.

Further reactions:
  Acetoacetyl-CoA <=> Acetyl-CoA. 2 Acetyl-CoA <=> CoA + Acetoacetyl-CoA (R00238, EC 2.3.1.9). Catalysed by acetyl-CoA C-acetyltransferase: Mevan_0527.
  Pyruvate => Phosphoenolpyruvate. ATP + Pyruvate + H2O <=> AMP + Phosphoenolpyruvate + Orthophosphate (R00199, EC 2.7.9.2). Catalysed by pyruvate, water dikinase: Mevan_0419.
  D-Fructose 1,6-bisphosphate => D-Fructose 6-phosphate. D-Fructose 1,6-bisphosphate + H2O <=> D-Fructose 6-phosphate + Orthophosphate (R00762, EC 3.1.3.11). Catalysed by fructose 1,6-bisphosphate aldolase/phosphatase: Mevan_1328.
  Glycine => Ammonia. Glycine + Tetrahydrofolate + NAD+ <=> 5,10-Methylenetetrahydrofolate + Ammonia + CO2 + NADH + H+ (R01221, EC 1.4.1.27). Catalysed by dihydrolipoyl dehydrogenase: Mevan_0643.
  5-Methyltetrahydrofolate + CO => Acetyl-CoA + Tetrahydrofolate. Tetrahydrofolate + Acetyl-CoA <=> 5-Methyltetrahydrofolate + CoA + CO (R10243, EC 2.1.1.258, 2.3.1.169). Catalysed by acetyl-CoA decarbonylase/synthase, CODH/ACS complex subunit delta: Mevan_0307; acetyl-CoA decarbonylase/synthase, CODH/ACS complex subunit gamma: Mevan_0306.
  Dihydrolipoylprotein => Lipoylprotein. Dihydrolipoylprotein + NAD+ <=> Lipoylprotein + NADH + H+ (R03815, EC 1.8.1.4). Catalysed by dihydrolipoyl dehydrogenase: Mevan_0643.
  D-Ribose 5-phosphate <=> 5-Phospho-alpha-D-ribose 1-diphosphate. ATP + D-Ribose 5-phosphate <=> AMP + 5-Phospho-alpha-D-ribose 1-diphosphate (R01049, EC 2.7.6.1). Catalysed by ribose-phosphate pyrophosphokinase: Mevan_1398.
  Pyruvate => Acetyl-CoA. Pyruvate + CoA + NAD+ <=> Acetyl-CoA + CO2 + NADH + H+ (R00209, EC 1.2.1.104). Catalysed by dihydrolipoyl dehydrogenase: Mevan_0643.
  D-Glyceraldehyde 3-phosphate => 3-Phospho-D-glycerate. D-Glyceraldehyde 3-phosphate + NADP+ + H2O <=> 3-Phospho-D-glycerate + NADPH + H+ (R01058, EC 1.2.1.9). Catalysed by glyceraldehyde-3-phosphate dehydrogenase (NADP+): Mevan_0162.
  2-Oxoglutarate => Succinyl-CoA. 2-Oxoglutarate + CoA + NAD+ <=> Succinyl-CoA + CO2 + NADH + H+ (R08549, EC 1.2.1.105). Catalysed by dihydrolipoyl dehydrogenase: Mevan_0643.
  alpha-D-Glucose 6-phosphate <=> beta-D-Fructose 6-phosphate (R02740, EC 5.3.1.9). Catalysed by glucose-6-phosphate isomerase: Mevan_0605.
  Formylmethanofuran => Formate. Formylmethanofuran + H2O <=> Formate + Methanofuran (R08060, EC 1.2.7.12). Catalysed by formylmethanofuran dehydrogenase subunit A: Mevan_0562, Mevan_1662; formylmethanofuran dehydrogenase subunit B: Mevan_0067, Mevan_0993, Mevan_1664; formylmethanofuran dehydrogenase subunit C: Mevan_0563, Mevan_1663; formylmethanofuran dehydrogenase subunit D: Mevan_0561; 4Fe-4S ferredoxin: Mevan_0558; 4Fe-4S ferredoxin: Mevan_0559; 4Fe-4S ferredoxin: Mevan_0560; formylmethanofuran dehydrogenase subunit E: Mevan_0146, Mevan_1661.
  Formate => CO2. Formate + Coenzyme F420 <=> CO2 + Reduced coenzyme F420 (R10797, EC 1.17.98.3). Catalysed by formate dehydrogenase (coenzyme F420) beta subunit: Mevan_0607, Mevan_1144; formate dehydrogenase (coenzyme F420) alpha subunit: Mevan_0608.
  Links Coenzyme M + 5-Methyl-H4SPT and 2-(Methylthio)ethanesulfonate + Tetrahydrosarcinapterin. 5-Methyl-H4SPT + Coenzyme M + 2 Sodium cation(side 1) <=> Tetrahydrosarcinapterin + 2-(Methylthio)ethanesulfonate + 2 Sodium cation(side 2) (R12291, EC 7.2.1.4). Catalysed by tetrahydromethanopterin S-methyltransferase subunit A: Mevan_0877, Mevan_0878; tetrahydromethanopterin S-methyltransferase subunit B: Mevan_0876; tetrahydromethanopterin S-methyltransferase subunit C: Mevan_0875; tetrahydromethanopterin S-methyltransferase subunit D: Mevan_0874; tetrahydromethanopterin S-methyltransferase subunit E: Mevan_0873; tetrahydromethanopterin S-methyltransferase subunit G: Mevan_0879; tetrahydromethanopterin S-methyltransferase subunit H: Mevan_0880.

Modules complete in this genome:
  Cysteine biosynthesis, serine => cysteine (M00021)
  Glycolysis, core module involving three-carbon compounds (M00002)
  PRPP biosynthesis, ribose-5P => PRPP (M00005)
  Glycolysis (Embden-Meyerhof pathway), glucose => pyruvate (M00001)
  Pentose phosphate pathway, non-oxidative phase, fructose-6P => ribose-5P (M00007)
  Incomplete reductive citrate cycle, acetyl-CoA => oxoglutarate (M00620)
  Acetyl-CoA pathway, CO2 => acetyl-CoA (M00422)
  Methanogenesis, CO2 => methane (M00567)
  Pentose phosphate pathway, archaea, fructose-6P => ribose-5P (M00580)
  Pyruvate oxidation, pyruvate => acetyl-CoA (M00307)
